A KEGG organism pathway
Organism: Thermoanaerobacterium thermosaccharolyticum M0795 (Prokaryotes > Bacteria > Clostridia > Thermoanaerobacterium)
Derived from the reference map by orthology, which does not show that the pathway is active here.

Reactions:
  Hexanoyl-CoA => trans-Hex-2-enoyl-CoA. Hexanoyl-CoA + FAD <=> trans-Hex-2-enoyl-CoA + FADH2 (R04751, EC 1.3.8.1). Catalysed by butyryl-CoA dehydrogenase: Thethe_01667.
  3-Oxohexanoyl-CoA <=> Butanoyl-CoA + Acetyl-CoA. Acetyl-CoA + Butanoyl-CoA <=> CoA + 3-Oxohexanoyl-CoA (R01177, EC 2.3.1.9). Catalysed by acetyl-CoA C-acetyltransferase: Thethe_01663.
  Butanoyl-CoA => Crotonoyl-CoA. Butanoyl-CoA + FAD <=> FADH2 + Crotonoyl-CoA (R01175, EC 1.3.8.1). Catalysed by butyryl-CoA dehydrogenase: Thethe_01667.
  Acetoacetyl-CoA <=> Acetyl-CoA. 2 Acetyl-CoA <=> CoA + Acetoacetyl-CoA (R00238, EC 2.3.1.9). Catalysed by acetyl-CoA C-acetyltransferase: Thethe_01663.
  Hexadecanoic acid <=> Palmitoyl-CoA. ATP + Hexadecanoic acid + CoA <=> AMP + Palmitoyl-CoA + Diphosphate (R01280, EC 6.2.1.3). Catalysed by long-chain-fatty-acid---CoA ligase: Thethe_00639.
  Primary alcohol <=> Aldehyde. Primary alcohol + NAD+ <=> Aldehyde + NADH + H+ (R00623, EC 1.1.1.1). Catalysed by alcohol dehydrogenase: Thethe_00467; acetaldehyde dehydrogenase / alcohol dehydrogenase: Thethe_02686.

Name of this pathway: Fatty acid degradation - Thermoanaerobacterium thermosaccharolyticum M0795
KEGG pathway tto00071
Class: Metabolism > Lipid metabolism

Modules complete in this genome:
  beta-Oxidation, acyl-CoA synthesis (M00086)
